One subsystem of Path2Models BMID000000140572, a genome-scale metabolic model of Dehalogenimonas lykanthroporepellens (strain ATCC BAA-1523 / JCM 15061 / BL-DC-9): 3 reactions and 4 genes.
The model assigns no subsystems; reactions are grouped by the KEGG pathway of their KEGG reaction, so a group may be only a fragment of its pathway. Arrows are two-way because the pipeline did not curate directions.

1. D-Ribulose-5-phosphate 3-epimerase, EC 5.1.3.1
   D-xylulose 5-phosphate(2-) <-> D-ribulose 5-phosphate(2-)  (intracellular)
   Genes: Dehly_0590 or MetaCyc_GH8P_608_MONOMER
   KEGG R01529

2. UTP:alpha-D-glucose-1-phosphate uridylyltransferase, EC 2.7.7.9
   H(+) + diphosphate(3-) + UDP-D-glucose(2-) <-> H(+) + UTP (3-) + alpha-D-glucose 1-phosphate(2-)  (intracellular)
   Genes: Dehly_1366
   KEGG R00289

3. 2-Dehydro-3-deoxy-D-gluconate:NAD+ 5-oxidoreductase, EC 1.1.1.125, 1.1.1.127
   H(+) + NADH(2-) + 3-deoxy-D-glycero-hexo-2,5-diulosonate <-> 2-dehydro-3-deoxy-D-gluconate + NAD(+)  (intracellular)
   Genes: Dehly_1290
   KEGG R01542

Genes: Dehly_0590, MetaCyc_GH8P_608_MONOMER, Dehly_1366, Dehly_1290

Subsystem: Pentose and glucuronate interconversions